# Steroid biosynthesis - Sphingobium sp. YG1
KEGG pathway spyg00100
Organism: Sphingobium sp. YG1 (Prokaryotes > Bacteria > Alphaproteobacteria > Sphingobium)
The steps and any description are KEGG's general ones. This genome's genes are matched to them by orthology.
Class: Metabolism > Lipid metabolism

Reactions
- Delta7-Avenasterol => 5-Dehydroavenasterol. Delta7-Avenasterol + 2 Ferrocytochrome b5 + Oxygen + 2 H+ <=> 5-Dehydroavenasterol + 2 Ferricytochrome b5 + 2 H2O (R07486, EC 1.14.19.20). Catalysed by Delta7-sterol 5-desaturase: YGS_C1P1994.
- Episterol => 5-Dehydroepisterol. Episterol + 2 Ferrocytochrome b5 + Oxygen + 2 H+ <=> 5-Dehydroepisterol + 2 Ferricytochrome b5 + 2 H2O (R07491, EC 1.14.19.20). Catalysed by Delta7-sterol 5-desaturase: YGS_C1P1994.
- Lathosterol => 7-Dehydrocholesterol. Lathosterol + 2 Ferrocytochrome b5 + Oxygen + 2 H+ <=> 7-Dehydrocholesterol + 2 Ferricytochrome b5 + 2 H2O (R07215, EC 1.14.19.20). Catalysed by Delta7-sterol 5-desaturase: YGS_C1P1994.
- Episterol => 5,7,24(28)-Ergostatrienol. Episterol + 2 Ferrocytochrome b5 + Oxygen + 2 H+ <=> 5,7,24(28)-Ergostatrienol + 2 Ferricytochrome b5 + 2 H2O (R07505). Catalysed by Delta7-sterol 5-desaturase: YGS_C1P1994.
